NAD metabolism in Escherichia coli p0305293 1
Subsystem of AGORA2 Escherichia coli p0305293 1, a genome-scale metabolic model of Escherichia coli p0305293 1, version 2.01. It holds 18 reactions and 16 genes.

1. L-aspartate oxidase (ASPO1), EC 1.4.3.16
   L-aspartate + H2O + O2 => Hydrogen peroxide + Ammonium + Oxaloacetate  (cytosol)
   Genes: ECP03052931_RS15360

2. L-aspartate oxidase (ASPO5), EC 1.4.3.16
   L-aspartate + Fumarate => H+ + Iminoaspartate + Succinate  (cytosol)

3. quinolinate synthase (QULNS), EC 4.1.99.-
   Dihydroxyacetone phosphate + Iminoaspartate => 2 H2O + phosphate + quinolinate(2-)  (cytosol)
   Genes: 1116089.3.906.peg

4. Nicotinate-Nucleotide Diphosphorylase (Carboxylating) (NNDPR), EC 2.4.2.19
   2 H+ + 5-Phospho-alpha-D-ribose 1-diphosphate + quinolinate(2-) => CO2 + Nicotinate D-ribonucleotide + Diphosphate  (cytosol)
   Genes: 1116089.3.281.peg

5. Nicotinate-Nucleotide Adenylyltransferase (NNATr), EC 2.7.7.1, 2.7.7.18
   ATP + H+ + Nicotinate D-ribonucleotide => Deamino-NAD+ + Diphosphate  (cytosol)
   Genes: 1116089.3.804_4.peg

6. NAD synthase (nh3) (NADS1), EC 6.3.1.5, 6.3.5.1
   ATP + Deamino-NAD+ + Ammonium => AMP + H+ + NAD+ + Diphosphate  (cytosol)
   Genes: 1116089.3.2185.peg

7. Nicotinate-nucleotide dimethylbenzimidazole phosphoribosyltransferase (NNDMBRT), EC 2.4.2.21
   5,6-Dimethylbenzimidazole + Nicotinate D-ribonucleotide => N1-(5-Phospho-alpha-D-ribosyl)-5,6-dimethylbenzimidazole + H+ + Nicotinate  (cytosol)
   Genes: ECP03052931_RS12230

8. NAPRTase (NAPRT), EC 2.4.2.11
   H+ + Nicotinate + 5-Phospho-alpha-D-ribose 1-diphosphate => Nicotinate D-ribonucleotide + Diphosphate  (cytosol)
   Genes: ECP03052931_RS05790

9. Nicotinate D-Ribonucleotide Phosphohydrolase (NT5C), EC 3.1.3.-, 3.1.3.5
   H2O + Nicotinate D-ribonucleotide => Nicotinate D-ribonucleoside + phosphate  (cytosol)
   Genes: ECP03052931_RS03265

10. nucleotide phosphatase (NP1_r), EC 2.4.2.1
   H+ + Nicotinate + alpha-D-Ribose 1-phosphate <=> Nicotinate D-ribonucleoside + phosphate  (cytosol)
   Genes: ECP03052931_RS00730

11. L-aspartate oxidase (ASPO6), EC 1.4.3.16
   L-aspartate + O2 => Hydrogen peroxide + H+ + Iminoaspartate  (cytosol)
   Genes: 1116089.3.3076.peg

12. NAD Kinase (NADK), EC 2.7.1.23
   ATP + NAD+ => ADP + H+ + NADP+  (cytosol)
   Genes: ECP03052931_RS15575

13. NAD kinase (dTTP) (NADK2), EC 2.7.1.23
   dTTP + NAD+ => dTDP + H+ + NADP+  (cytosol)
   Genes: ECP03052931_RS15575

14. nicotinamide-nucleotide adenylyltransferase (NMNAT), EC 2.7.7.1, 2.7.7.18
   ATP + H+ + NMN => NAD+ + Diphosphate  (cytosol)
   Genes: ECP03052931_RS00760

15. NMN phosphatase (NMNPH), EC 3.1.3.2
   ADP + H+ + NMN => ATP + N-Ribosylnicotinamide  (cytosol)
   Genes: ECP03052931_RS00760

16. Purine-Nucleoside Phosphorylase (PNP), EC 2.4.2.-, 2.4.2.1
   phosphate + N-Ribosylnicotinamide <=> H+ + Nicotinamide + alpha-D-Ribose 1-phosphate  (cytosol)
   Genes: ECP03052931_RS00730

17. nicotinamidase (NNAM), EC 3.5.1.19
   H2O + Nicotinamide => Nicotinate + Ammonium  (cytosol)
   Genes: ECP03052931_RS11030

18. NAD(P) transhydrogenase (B-specific) (THD1), EC 1.6.1.1
   NAD+ + NADPH <=> NADH + NADP+  (cytosol)
   Genes: ECP03052931_RS24245 or ECP03052931_RS10155 or ECP03052931_RS10150

Genes: ECP03052931_RS15360, 1116089.3.3076.peg, ECP03052931_RS15575, 1116089.3.2185.peg, ECP03052931_RS05790, ECP03052931_RS00760, ECP03052931_RS11030, 1116089.3.804_4.peg, ECP03052931_RS12230, 1116089.3.281.peg, ECP03052931_RS00730, ECP03052931_RS03265, 1116089.3.906.peg, ECP03052931_RS24245, ECP03052931_RS10155, ECP03052931_RS10150